# Cardiolipin Biosynthesis CL(i-13:0/16:0/i-16:0/17:0) (SMP0235541)

Organism: Homo sapiens
Category: Metabolite Pathway / Metabolic

## Reactions among these elements
1. Dihydroxyacetone phosphate + NADH => Glycerol 3-phosphate + NAD; catalyst: Glycerol-3-phosphate dehydrogenase [NAD(+)], cytoplasmic (GPD1)
2. Isotridecanoyl-CoA + Glycerol 3-phosphate => Coenzyme A + LysoPA(i-13:0/0:0); catalyst: Glycerol-3-phosphate acyltransferase (GPAM)

## Proteins
Glycerol-3-phosphate dehydrogenase [NAD(+)], cytoplasmic (GPD1, P21695); 1-Acyl-sn-glycerol-3-phosphate acyltransferase epsilon (AGPAT5, Q9NUQ2); Phosphatidate cytidylyltransferase 2 (CDS2, O95674); CDP-diacylglycerol--glycerol-3-phosphate 3-phosphatidyltransferase, mitochondrial (PGS1, Q32NB8); Phosphatidylglycerophosphatase and protein-tyrosine phosphatase 1 (PTPMT1, Q8WUK0); Cardiolipin synthase (CRLS1, Q9UJA2); Glycerol-3-phosphate acyltransferase

## Genes in the diagram
GPAM

## Metabolites
Coenzyme A; Cytidine monophosphate; Cytidine triphosphate; Dihydroxyacetone phosphate; Glycerol 3-phosphate; Hydrogen Ion; Isotridecanoyl-CoA; LysoPA(i-13:0/0:0); NAD; NADH; PG(16:0/16:0); Phosphate; Pyrophosphate; Water

## Summary
Cardiolipin (CL) is an important component of the inner mitochondrial membrane where it constitutes about 20% of the total lipid composition. It is essential for the optimal function of numerous enzymes that are involved in mitochondrial energy metabolism (Wikipedia). Cardiolipin biosynthesis occurs mainly in the mitochondria, but there also exists an alternative synthesis route for CDP-diacylglycerol that takes place in the endoplasmic reticulum. This second route may supplement this pathway. All membrane-localized enzymes are coloured dark green in the image. First, dihydroxyacetone phosphate (or glycerone phosphate) from glycolysis is used by the cytosolic enzyme glycerol-3-phosphate dehydrogenase [NAD(+)] to synthesize sn-glycerol 3-phosphate. Second, the mitochondrial outer membrane enzyme glycerol-3-phosphate acyltransferase esterifies an acyl-group to the sn-1 position of sn-glycerol 3-phosphate to form 1-acyl-sn-glycerol 3-phosphate (lysophosphatidic acid or LPA). Third, the enzyme 1-acyl-sn-glycerol-3-phosphate acyltransferase converts LPA into phosphatidic acid (PA or 1,2-diacyl-sn-glycerol 3-phosphate) by esterifying an acyl-group to the sn-2 position of the glycerol backbone. PA is then transferred to the inner mitochondrial membrane to continue cardiolipin synthesis. Fourth, magnesium-dependent phosphatidate cytidylyltransferase catalyzes the conversion of PA into CDP-diacylglycerol. Fifth, CDP-diacylglycerol--glycerol-3-phosphate 3-phosphatidyltransferase synthesizes phosphatidylglycerophosphate (PGP). Sixth, phosphatidylglycerophosphatase and protein-tyrosine phosphatase dephosphorylates PGP to form phosphatidylglycerol (PG). Last, cardiolipin synthase catalyzes the synthesis of cardiolipin by transferring a phosphatidyl group from a second CDP-diacylglycerol to PG. It requires a divalent metal cation cofactor.

## References
PMID 16678169, PMID 21173190, PMID 22409430, PMID 18238778, PMID 16460752, PMID 24549054, PMID 7772607, PMID 14702039, PMID 17974005